Lysine metabolism in Lachnoanaerobaculum saburreum DNF00896
Subsystem of AGORA2 Lachnoanaerobaculum saburreum DNF00896, a genome-scale metabolic model of Lachnoanaerobaculum saburreum DNF00896, version 2.01. It holds 8 reactions and 8 genes.
Reactions are grouped by the subsystem they have in other AGORA2 strains.

1. N-acetyl-L,L-diaminopimelate deacetylase, EC 3.5.1.47
   Water + N6-Acetyl-LL-2,6-diaminoheptanedioate ⇌ LL-2,6-Diaminoheptanedioate + Acetate  (cytoplasm)
   Genes: HMPREF1866_RS06575
   MetaNetX MNXR6536

2. L,L-diaminopimelate aminotransferase, EC 2.6.1.83
   LL-2,6-Diaminoheptanedioate + 2-Oxoglutarate ⇌ L-glutamate + Water + proton + 2,3,4,5-Tetrahydrodipicolinate  (cytoplasm)
   Genes: HMPREF1866_RS09080
   MetaNetX MNXR33992

3. diaminopimelate epimerase, EC 5.1.1.7
   LL-2,6-Diaminoheptanedioate ⇌ meso-2,6-Diaminoheptanedioate  (cytoplasm)
   Genes: HMPREF1866_RS04620
   MetaNetX MNXR1432

4. diaminopimelate decarboxylase, EC 4.1.1.20
   meso-2,6-Diaminoheptanedioate + proton → Carbon dioxide + L-lysine  (cytoplasm)
   Genes: HMPREF1866_RS11610
   MetaNetX MNXR1430

5. Lysine 2,3-aminomutase (EC 5.4.3.2)
   L-lysine ⇌ (3S)-3,6-Diaminohexanoate  (cytoplasm)
   Genes: HMPREF1866_RS00130
   MetaNetX MNXR3345

6. (3S)-3,6-Diaminohexanoate 5,6-aminomutase, EC 5.4.3.3
   (3S)-3,6-Diaminohexanoate ⇌ (3S,5S)-3,5-Diaminocaproate  (cytoplasm)
   Genes: HMPREF1866_RS00120 or HMPREF1866_RS00125
   MetaNetX MNXR6765

7. lysine decarboxylase, EC 4.1.1.18
   proton + L-lysine → 1,5-Diaminopentane + Carbon dioxide  (cytoplasm)
   Genes: HMPREF1866_RS11025
   MetaNetX MNXR3346

8. L-2-Amino-6-oxopimelate conversion to 2,3,4,5-Tetrahydrodipicolinate (spontaneous)
   L-2-Amino-6-oxopimelate → Water + proton + 2,3,4,5-Tetrahydrodipicolinate  (cytoplasm)
   MetaNetX MNXR15641